Cardiolipin Biosynthesis CL(8:0/i-14:0/16:0/i-24:0) (SMP0386523)

Organism: Homo sapiens
Category: Metabolite Pathway / Metabolic

Summary
Cardiolipin (CL) is an important component of the inner mitochondrial membrane where it constitutes about 20% of the total lipid composition. It is essential for the optimal function of numerous enzymes that are involved in mitochondrial energy metabolism (Wikipedia). Cardiolipin biosynthesis occurs mainly in the mitochondria, but there also exists an alternative synthesis route for CDP-diacylglycerol that takes place in the endoplasmic reticulum. This second route may supplement this pathway. All membrane-localized enzymes are coloured dark green in the image. First, dihydroxyacetone phosphate (or glycerone phosphate) from glycolysis is used by the cytosolic enzyme glycerol-3-phosphate dehydrogenase [NAD(+)] to synthesize sn-glycerol 3-phosphate. Second, the mitochondrial outer membrane enzyme glycerol-3-phosphate acyltransferase esterifies an acyl-group to the sn-1 position of sn-glycerol 3-phosphate to form 1-acyl-sn-glycerol 3-phosphate (lysophosphatidic acid or LPA). Third, the enzyme 1-acyl-sn-glycerol-3-phosphate acyltransferase converts LPA into phosphatidic acid (PA or 1,2-diacyl-sn-glycerol 3-phosphate) by esterifying an acyl-group to the sn-2 position of the glycerol backbone. PA is then transferred to the inner mitochondrial membrane to continue cardiolipin synthesis. Fourth, magnesium-dependent phosphatidate cytidylyltransferase catalyzes the conversion of PA into CDP-diacylglycerol. Fifth, CDP-diacylglycerol--glycerol-3-phosphate 3-phosphatidyltransferase synthesizes phosphatidylglycerophosphate (PGP). Sixth, phosphatidylglycerophosphatase and protein-tyrosine phosphatase dephosphorylates PGP to form phosphatidylglycerol (PG). Last, cardiolipin synthase catalyzes the synthesis of cardiolipin by transferring a phosphatidyl group from a second CDP-diacylglycerol to PG. It requires a divalent metal cation cofactor.

Reactions among these elements
1. Dihydroxyacetone phosphate + NADH => Glycerol 3-phosphate + NAD; catalyst: Glycerol-3-phosphate dehydrogenase [NAD(+)], cytoplasmic (GPD1)
2. Octanoyl-CoA + Glycerol 3-phosphate => Coenzyme A + LysoPA(8:0/0:0); catalyst: Glycerol-3-phosphate acyltransferase (GPAM)
3. LysoPA(8:0/0:0) + Isotetradecanoyl-CoA => Coenzyme A + PA(8:0/i-14:0); catalyst: 1-Acyl-sn-glycerol-3-phosphate acyltransferase epsilon

Proteins
Glycerol-3-phosphate dehydrogenase [NAD(+)], cytoplasmic (GPD1, P21695); 1-Acyl-sn-glycerol-3-phosphate acyltransferase epsilon (AGPAT5, Q9NUQ2); Phosphatidate cytidylyltransferase 2 (CDS2, O95674); CDP-diacylglycerol--glycerol-3-phosphate 3-phosphatidyltransferase, mitochondrial (PGS1, Q32NB8); Phosphatidylglycerophosphatase and protein-tyrosine phosphatase 1 (PTPMT1, Q8WUK0); Cardiolipin synthase (CRLS1, Q9UJA2); Glycerol-3-phosphate acyltransferase

Genes in the diagram
GPAM

Metabolites
Coenzyme A; Cytidine monophosphate; Cytidine triphosphate; Dihydroxyacetone phosphate; Glycerol 3-phosphate; Hydrogen Ion; Isotetradecanoyl-CoA; LysoPA(8:0/0:0); NAD; NADH; Octanoyl-CoA; PA(8:0/i-14:0); PG(16:0/16:0); Phosphate; Pyrophosphate; Water

References
PMID 16678169, PMID 21173190, PMID 22409430, PMID 18238778, PMID 16460752, PMID 24549054, PMID 7772607, PMID 14702039, PMID 17974005